AGORA 1.03 Blautia producta DSM 2950: Lysine metabolism
Organism: Blautia producta DSM 2950
7 reactions and 9 genes.

reaction | equation | compartment | EC | gene rule | PMID
DAPDA: N-acetyl-L,L-diaminopimelate deacetylase | H2O + N6-Acetyl-LL-2,6-diaminoheptanedioate <=> LL-2,6-Diaminoheptanedioate + acetate | cytosol | 3.5.1.47 | g.29565.CDS.5651 | -
26DAPLLAT: L,L-diaminopimelate aminotransferase | LL-2,6-Diaminoheptanedioate + 2-Oxoglutarate <=> L-glutamate(1-) + H2O + H+ + 2,3,4,5-Tetrahydrodipicolinate | cytosol | - | g.29565.CDS.4254 | -
DAPE: diaminopimelate epimerase | LL-2,6-Diaminoheptanedioate <=> meso-2,6-Diaminoheptanedioate | cytosol | 5.1.1.7 | g.29565.CDS.2921 or g.29565.CDS.5416 | -
DAPDC: diaminopimelate decarboxylase | meso-2,6-Diaminoheptanedioate + H+ => CO2 + L-lysinium(1+) | cytosol | 4.1.1.20 | g.29565.CDS.18 or g.29565.CDS.3875 | -
LYSAM: Lysine 2,3-aminomutase (EC 5.4.3.2) | L-lysinium(1+) <=> (3S)-3,6-Diaminohexanoate | cytosol | 5.4.3.2 | g.29565.CDS.1733 | -
LYSDC: lysine decarboxylase | H+ + L-lysinium(1+) => 1,5-Diaminopentane + CO2 | cytosol | 4.1.1.18 | g.29565.CDS.1957 or g.29565.CDS.4646 | -
L2A6ODs: L-2-Amino-6-oxopimelate conversion to 2,3,4,5-Tetrahydrodipicolinate (spontaneous) | L-2-Amino-6-oxopimelate => H2O + H+ + 2,3,4,5-Tetrahydrodipicolinate | cytosol | - | - | -